Skeletal Muscle ['T1(81439)'] (ACabbia/tissueModels-distance): Transport, extracellular (part 3 of 4)
Organism: an organism or community that the file does not name
607 reactions and 146 genes.
The model file names no subsystems; reactions are grouped by the subsystem or pathway that their identifiers have in BiGG, VMH, KEGG or MetaCyc, so a group may be only a fragment of its pathway.

289. Norepinephrine uniport (NRPPHRtu)
   noradrenaline [extracellular space] <-> noradrenaline [cytoplasm]
   Genes: HGNC:10967 or HGNC:10966 or HGNC:10966 or HGNC:10963

290. L-phenylalanine transport in via sodium symport (PHEt4)
   sodium(1+) [extracellular space] + L-phenylalanine [extracellular space] -> sodium(1+) [cytoplasm] + L-phenylalanine [cytoplasm]
   Genes: HGNC:11047 or HGNC:11057 or HGNC:11060 or HGNC:11061 or HGNC:13447 or HGNC:13448 or (HGNC:13557 and HGNC:27960) or HGNC:14679 or (HGNC:27960 and HGNC:29437)

291. L-phenylalanine transport via diffusion (extracellular to cytosol) (PHEtec)
   L-phenylalanine [extracellular space] <-> L-phenylalanine [cytoplasm]
   Genes: HGNC:17027 or HGNC:23087 or HGNC:9225

292. Y+LAT2 Utilized transport (r1722)
   sodium(1+) [extracellular space] + L-phenylalanine [cytoplasm] + L-serine [extracellular space] -> sodium(1+) [cytoplasm] + L-phenylalanine [extracellular space] + L-serine [cytoplasm]
   Genes: HGNC:11064

293. Y+LAT2 Utilized transport (r1765)
   sodium(1+) [extracellular space] + L-phenylalanine [extracellular space] + L-serine [cytoplasm] -> sodium(1+) [cytoplasm] + L-phenylalanine [cytoplasm] + L-serine [extracellular space]
   Genes: HGNC:11064

294. Y+LAT2 Utilized transport (r1737)
   L-methionine [extracellular space] + sodium(1+) [extracellular space] + L-phenylalanine [cytoplasm] -> L-methionine [cytoplasm] + sodium(1+) [cytoplasm] + L-phenylalanine [extracellular space]
   Genes: HGNC:11064

295. Y+LAT2 Utilized transport (r1720)
   L-methionine [cytoplasm] + sodium(1+) [extracellular space] + L-serine [extracellular space] -> L-methionine [extracellular space] + sodium(1+) [cytoplasm] + L-serine [cytoplasm]
   Genes: HGNC:11064

296. Y+LAT2 Utilized transport (r1735)
   L-methionine [extracellular space] + sodium(1+) [extracellular space] + L-serine [cytoplasm] -> L-methionine [cytoplasm] + sodium(1+) [cytoplasm] + L-serine [extracellular space]
   Genes: HGNC:11064

297. Y+LAT2 Utilized transport (r1751)
   L-methionine [cytoplasm] + sodium(1+) [extracellular space] + L-tryptophan [extracellular space] -> L-methionine [extracellular space] + sodium(1+) [cytoplasm] + L-tryptophan [cytoplasm]
   Genes: HGNC:11064

298. Y+LAT2 Utilized transport (r1736)
   L-methionine [extracellular space] + sodium(1+) [extracellular space] + L-tryptophan [cytoplasm] -> L-methionine [cytoplasm] + sodium(1+) [cytoplasm] + L-tryptophan [extracellular space]
   Genes: HGNC:11064

299. Y+LAT2 Utilized transport (r1766)
   L-methionine [cytoplasm] + sodium(1+) [extracellular space] + L-phenylalanine [extracellular space] -> L-methionine [extracellular space] + sodium(1+) [cytoplasm] + L-phenylalanine [cytoplasm]
   Genes: HGNC:11064

300. Y+LAT2 Utilized transport (r1738)
   L-methionine [extracellular space] + sodium(1+) [extracellular space] + L-tyrosine [cytoplasm] -> L-methionine [cytoplasm] + sodium(1+) [cytoplasm] + L-tyrosine [extracellular space]
   Genes: HGNC:11064

301. Y+LAT2 Utilized transport (r1781)
   L-methionine [cytoplasm] + sodium(1+) [extracellular space] + L-tyrosine [extracellular space] -> L-methionine [extracellular space] + sodium(1+) [cytoplasm] + L-tyrosine [cytoplasm]
   Genes: HGNC:11064

302. Y+LAT2 Utilized transport (r1740)
   L-leucine [cytoplasm] + L-methionine [extracellular space] + sodium(1+) [extracellular space] -> L-leucine [extracellular space] + L-methionine [cytoplasm] + sodium(1+) [cytoplasm]
   Genes: HGNC:11064

303. Y+LAT2 Utilized transport (r1810)
   L-leucine [extracellular space] + sodium(1+) [extracellular space] + L-serine [cytoplasm] -> L-leucine [cytoplasm] + sodium(1+) [cytoplasm] + L-serine [extracellular space]
   Genes: HGNC:11064

304. Y+LAT2 Utilized transport (r1725)
   L-leucine [cytoplasm] + sodium(1+) [extracellular space] + L-serine [extracellular space] -> L-leucine [extracellular space] + sodium(1+) [cytoplasm] + L-serine [cytoplasm]
   Genes: HGNC:11064

305. Y+LAT2 Utilized transport (r1811)
   L-leucine [extracellular space] + L-methionine [cytoplasm] + sodium(1+) [extracellular space] -> L-leucine [cytoplasm] + L-methionine [extracellular space] + sodium(1+) [cytoplasm]
   Genes: HGNC:11064

306. Y+LAT2 Utilized transport (r1755)
   L-leucine [cytoplasm] + sodium(1+) [extracellular space] + L-tryptophan [extracellular space] -> L-leucine [extracellular space] + sodium(1+) [cytoplasm] + L-tryptophan [cytoplasm]
   Genes: HGNC:11064

307. Y+LAT2 Utilized transport (r1812)
   L-leucine [extracellular space] + sodium(1+) [extracellular space] + L-tryptophan [cytoplasm] -> L-leucine [cytoplasm] + sodium(1+) [cytoplasm] + L-tryptophan [extracellular space]
   Genes: HGNC:11064

308. Y+LAT2 Utilized transport (r1770)
   L-leucine [cytoplasm] + sodium(1+) [extracellular space] + L-phenylalanine [extracellular space] -> L-leucine [extracellular space] + sodium(1+) [cytoplasm] + L-phenylalanine [cytoplasm]
   Genes: HGNC:11064

309. Y+LAT2 Utilized transport (r1813)
   L-leucine [extracellular space] + sodium(1+) [extracellular space] + L-phenylalanine [cytoplasm] -> L-leucine [cytoplasm] + sodium(1+) [cytoplasm] + L-phenylalanine [extracellular space]
   Genes: HGNC:11064

310. Y+LAT2 Utilized transport (r1785)
   L-leucine [cytoplasm] + sodium(1+) [extracellular space] + L-tyrosine [extracellular space] -> L-leucine [extracellular space] + sodium(1+) [cytoplasm] + L-tyrosine [cytoplasm]
   Genes: HGNC:11064

311. Y+LAT2 Utilized transport (r1814)
   L-leucine [extracellular space] + sodium(1+) [extracellular space] + L-tyrosine [cytoplasm] -> L-leucine [cytoplasm] + sodium(1+) [cytoplasm] + L-tyrosine [extracellular space]
   Genes: HGNC:11064

312. Y+LAT2 Utilized transport (r1831)
   L-leucine [cytoplasm] + sodium(1+) [extracellular space] + L-proline [extracellular space] -> L-leucine [extracellular space] + sodium(1+) [cytoplasm] + L-proline [cytoplasm]
   Genes: HGNC:11064

313. Y+LAT2 Utilized transport (r1816)
   L-leucine [extracellular space] + sodium(1+) [extracellular space] + L-proline [cytoplasm] -> L-leucine [cytoplasm] + sodium(1+) [cytoplasm] + L-proline [extracellular space]
   Genes: HGNC:11064

314. Y+LAT2 Utilized transport (r1861)
   L-leucine [cytoplasm] + sodium(1+) [extracellular space] + L-valine [extracellular space] -> L-leucine [extracellular space] + sodium(1+) [cytoplasm] + L-valine [cytoplasm]
   Genes: HGNC:11064

315. Y+LAT2 Utilized transport (r1818)
   L-leucine [extracellular space] + sodium(1+) [extracellular space] + L-valine [cytoplasm] -> L-leucine [cytoplasm] + sodium(1+) [cytoplasm] + L-valine [extracellular space]
   Genes: HGNC:11064

316. Y+LAT2 Utilized transport (r1876)
   L-leucine [cytoplasm] + sodium(1+) [extracellular space] + L-threonine [extracellular space] -> L-leucine [extracellular space] + sodium(1+) [cytoplasm] + L-threonine [cytoplasm]
   Genes: HGNC:11064

317. Y+LAT2 Utilized transport (r1819)
   L-leucine [extracellular space] + sodium(1+) [extracellular space] + L-threonine [cytoplasm] -> L-leucine [cytoplasm] + sodium(1+) [cytoplasm] + L-threonine [extracellular space]
   Genes: HGNC:11064

318. Y+LAT2 Utilized transport (r1891)
   L-homoserine [extracellular space] + L-leucine [cytoplasm] + sodium(1+) [extracellular space] -> L-homoserine [cytoplasm] + L-leucine [extracellular space] + sodium(1+) [cytoplasm]
   Genes: HGNC:11064

319. Y+LAT2 Utilized transport (r1730)
   L-homoserine [cytoplasm] + sodium(1+) [extracellular space] + L-serine [extracellular space] -> L-homoserine [extracellular space] + sodium(1+) [cytoplasm] + L-serine [cytoplasm]
   Genes: HGNC:11064

320. Y+LAT2 Utilized transport (r1885)
   L-homoserine [extracellular space] + sodium(1+) [extracellular space] + L-serine [cytoplasm] -> L-homoserine [cytoplasm] + sodium(1+) [cytoplasm] + L-serine [extracellular space]
   Genes: HGNC:11064

321. Y+LAT2 Utilized transport (r1745)
   L-homoserine [cytoplasm] + L-methionine [extracellular space] + sodium(1+) [extracellular space] -> L-homoserine [extracellular space] + L-methionine [cytoplasm] + sodium(1+) [cytoplasm]
   Genes: HGNC:11064

322. Y+LAT2 Utilized transport (r1886)
   L-homoserine [extracellular space] + L-methionine [cytoplasm] + sodium(1+) [extracellular space] -> L-homoserine [cytoplasm] + L-methionine [extracellular space] + sodium(1+) [cytoplasm]
   Genes: HGNC:11064

323. Y+LAT2 Utilized transport (r1760)
   L-homoserine [cytoplasm] + sodium(1+) [extracellular space] + L-tryptophan [extracellular space] -> L-homoserine [extracellular space] + sodium(1+) [cytoplasm] + L-tryptophan [cytoplasm]
   Genes: HGNC:11064

324. Y+LAT2 Utilized transport (r1887)
   L-homoserine [extracellular space] + sodium(1+) [extracellular space] + L-tryptophan [cytoplasm] -> L-homoserine [cytoplasm] + sodium(1+) [cytoplasm] + L-tryptophan [extracellular space]
   Genes: HGNC:11064

325. Y+LAT2 Utilized transport (r1775)
   L-homoserine [cytoplasm] + sodium(1+) [extracellular space] + L-phenylalanine [extracellular space] -> L-homoserine [extracellular space] + sodium(1+) [cytoplasm] + L-phenylalanine [cytoplasm]
   Genes: HGNC:11064

326. Y+LAT2 Utilized transport (r1888)
   L-homoserine [extracellular space] + sodium(1+) [extracellular space] + L-phenylalanine [cytoplasm] -> L-homoserine [cytoplasm] + sodium(1+) [cytoplasm] + L-phenylalanine [extracellular space]
   Genes: HGNC:11064

327. Y+LAT2 Utilized transport (r1790)
   L-homoserine [cytoplasm] + sodium(1+) [extracellular space] + L-tyrosine [extracellular space] -> L-homoserine [extracellular space] + sodium(1+) [cytoplasm] + L-tyrosine [cytoplasm]
   Genes: HGNC:11064

328. Y+LAT2 Utilized transport (r1889)
   L-homoserine [extracellular space] + sodium(1+) [extracellular space] + L-tyrosine [cytoplasm] -> L-homoserine [cytoplasm] + sodium(1+) [cytoplasm] + L-tyrosine [extracellular space]
   Genes: HGNC:11064

329. Y+LAT2 Utilized transport (r1820)
   L-homoserine [cytoplasm] + L-leucine [extracellular space] + sodium(1+) [extracellular space] -> L-homoserine [extracellular space] + L-leucine [cytoplasm] + sodium(1+) [cytoplasm]
   Genes: HGNC:11064

330. Y+LAT2 Utilized transport (r1892)
   L-homoserine [extracellular space] + sodium(1+) [extracellular space] + L-proline [cytoplasm] -> L-homoserine [cytoplasm] + sodium(1+) [cytoplasm] + L-proline [extracellular space]
   Genes: HGNC:11064

331. Y+LAT2 Utilized transport (r1835)
   L-homoserine [cytoplasm] + sodium(1+) [extracellular space] + L-proline [extracellular space] -> L-homoserine [extracellular space] + sodium(1+) [cytoplasm] + L-proline [cytoplasm]
   Genes: HGNC:11064

332. Y+LAT2 Utilized transport (r1894)
   L-homoserine [extracellular space] + sodium(1+) [extracellular space] + L-valine [cytoplasm] -> L-homoserine [cytoplasm] + sodium(1+) [cytoplasm] + L-valine [extracellular space]
   Genes: HGNC:11064

333. Y+LAT2 Utilized transport (r1865)
   L-homoserine [cytoplasm] + sodium(1+) [extracellular space] + L-valine [extracellular space] -> L-homoserine [extracellular space] + sodium(1+) [cytoplasm] + L-valine [cytoplasm]
   Genes: HGNC:11064

334. Y+LAT2 Utilized transport (r1895)
   L-homoserine [extracellular space] + sodium(1+) [extracellular space] + L-threonine [cytoplasm] -> L-homoserine [cytoplasm] + sodium(1+) [cytoplasm] + L-threonine [extracellular space]
   Genes: HGNC:11064

335. Y+LAT2 Utilized transport (r1880)
   L-homoserine [cytoplasm] + sodium(1+) [extracellular space] + L-threonine [extracellular space] -> L-homoserine [extracellular space] + sodium(1+) [cytoplasm] + L-threonine [cytoplasm]
   Genes: HGNC:11064

336. Y+LAT2 Utilized transport (r1896)
   L-homoserine [extracellular space] + L-isoleucine [cytoplasm] + sodium(1+) [extracellular space] -> L-homoserine [cytoplasm] + L-isoleucine [extracellular space] + sodium(1+) [cytoplasm]
   Genes: HGNC:11064

337. Y+LAT2 Utilized transport (r1987)
   L-isoleucine [extracellular space] + L-lysinium(1+) [cytoplasm] + sodium(1+) [extracellular space] -> L-isoleucine [cytoplasm] + L-lysinium(1+) [extracellular space] + sodium(1+) [cytoplasm]
   Genes: HGNC:11064

338. Y+LAT2 Utilized transport (r1881)
   L-isoleucine [cytoplasm] + sodium(1+) [extracellular space] + L-threonine [extracellular space] -> L-isoleucine [extracellular space] + sodium(1+) [cytoplasm] + L-threonine [cytoplasm]
   Genes: HGNC:11064

339. Y+LAT2 Utilized transport (r1988)
   L-argininium(1+) [cytoplasm] + L-isoleucine [extracellular space] + sodium(1+) [extracellular space] -> L-argininium(1+) [extracellular space] + L-isoleucine [cytoplasm] + sodium(1+) [cytoplasm]
   Genes: HGNC:11064

340. Y+LAT2 Utilized transport (r1989)
   L-isoleucine [extracellular space] + sodium(1+) [extracellular space] + ornithine [cytoplasm] -> L-isoleucine [cytoplasm] + sodium(1+) [cytoplasm] + ornithine [extracellular space]
   Genes: HGNC:11064

341. Y+LAT2 Utilized transport (r1990)
   L-histidine [cytoplasm] + L-isoleucine [extracellular space] + sodium(1+) [extracellular space] -> L-histidine [extracellular space] + L-isoleucine [cytoplasm] + sodium(1+) [cytoplasm]
   Genes: HGNC:11064

342. Y+LAT2 Utilized transport (r1991)
   L-citrulline [cytoplasm] + L-isoleucine [extracellular space] + sodium(1+) [extracellular space] -> L-citrulline [extracellular space] + L-isoleucine [cytoplasm] + sodium(1+) [cytoplasm]
   Genes: HGNC:11064

343. L-serine/L-threonine Na-dependent exchange (Ser-L in) (SERTHRNaEx)
   sodium(1+) [extracellular space] + L-serine [extracellular space] + L-threonine [cytoplasm] -> sodium(1+) [cytoplasm] + L-serine [cytoplasm] + L-threonine [extracellular space]
   Genes: HGNC:10942 or HGNC:10943

344. L-serine/L-threonine Na-dependent exchange (Thr-L in) (THRSERNaEx)
   sodium(1+) [extracellular space] + L-serine [cytoplasm] + L-threonine [extracellular space] -> sodium(1+) [cytoplasm] + L-serine [extracellular space] + L-threonine [cytoplasm]
   Genes: HGNC:10942 or HGNC:10943

345. L-serine via sodium symport (SERt4)
   sodium(1+) [extracellular space] + L-serine [extracellular space] -> sodium(1+) [cytoplasm] + L-serine [cytoplasm]
   Genes: HGNC:11047 or HGNC:13447 or HGNC:13448 or (HGNC:13557 and HGNC:27960) or HGNC:14679 or (HGNC:27960 and HGNC:29437)

346. Y+LAT2 Utilized transport (r1750)
   sodium(1+) [extracellular space] + L-serine [cytoplasm] + L-tryptophan [extracellular space] -> sodium(1+) [cytoplasm] + L-serine [extracellular space] + L-tryptophan [cytoplasm]
   Genes: HGNC:11064

347. Y+LAT2 Utilized transport (r1721)
   sodium(1+) [extracellular space] + L-serine [extracellular space] + L-tryptophan [cytoplasm] -> sodium(1+) [cytoplasm] + L-serine [cytoplasm] + L-tryptophan [extracellular space]
   Genes: HGNC:11064

348. Y+LAT2 Utilized transport (r1780)
   sodium(1+) [extracellular space] + L-serine [cytoplasm] + L-tyrosine [extracellular space] -> sodium(1+) [cytoplasm] + L-serine [extracellular space] + L-tyrosine [cytoplasm]
   Genes: HGNC:11064

349. Y+LAT2 Utilized transport (r1723)
   sodium(1+) [extracellular space] + L-serine [extracellular space] + L-tyrosine [cytoplasm] -> sodium(1+) [cytoplasm] + L-serine [cytoplasm] + L-tyrosine [extracellular space]
   Genes: HGNC:11064

350. Y+LAT2 Utilized transport (r1825)
   sodium(1+) [extracellular space] + L-proline [extracellular space] + L-serine [cytoplasm] -> sodium(1+) [cytoplasm] + L-proline [cytoplasm] + L-serine [extracellular space]
   Genes: HGNC:11064

351. Y+LAT2 Utilized transport (r1726)
   sodium(1+) [extracellular space] + L-proline [cytoplasm] + L-serine [extracellular space] -> sodium(1+) [cytoplasm] + L-proline [extracellular space] + L-serine [cytoplasm]
   Genes: HGNC:11064

352. Y+LAT2 Utilized transport (r1826)
   L-methionine [cytoplasm] + sodium(1+) [extracellular space] + L-proline [extracellular space] -> L-methionine [extracellular space] + sodium(1+) [cytoplasm] + L-proline [cytoplasm]
   Genes: HGNC:11064

353. Y+LAT2 Utilized transport (r1741)
   L-methionine [extracellular space] + sodium(1+) [extracellular space] + L-proline [cytoplasm] -> L-methionine [cytoplasm] + sodium(1+) [cytoplasm] + L-proline [extracellular space]
   Genes: HGNC:11064

354. Y+LAT2 Utilized transport (r1856)
   L-methionine [cytoplasm] + sodium(1+) [extracellular space] + L-valine [extracellular space] -> L-methionine [extracellular space] + sodium(1+) [cytoplasm] + L-valine [cytoplasm]
   Genes: HGNC:11064

355. Y+LAT2 Utilized transport (r1743)
   L-methionine [extracellular space] + sodium(1+) [extracellular space] + L-valine [cytoplasm] -> L-methionine [cytoplasm] + sodium(1+) [cytoplasm] + L-valine [extracellular space]
   Genes: HGNC:11064

356. Y+LAT2 Utilized transport (r1871)
   L-methionine [cytoplasm] + sodium(1+) [extracellular space] + L-threonine [extracellular space] -> L-methionine [extracellular space] + sodium(1+) [cytoplasm] + L-threonine [cytoplasm]
   Genes: HGNC:11064

357. Y+LAT2 Utilized transport (r1744)
   L-methionine [extracellular space] + sodium(1+) [extracellular space] + L-threonine [cytoplasm] -> L-methionine [cytoplasm] + sodium(1+) [cytoplasm] + L-threonine [extracellular space]
   Genes: HGNC:11064

358. L-threonine  via sodium symport (THRt4)
   sodium(1+) [extracellular space] + L-threonine [extracellular space] -> sodium(1+) [cytoplasm] + L-threonine [cytoplasm]
   Genes: HGNC:11047 or HGNC:13447 or HGNC:13448 or (HGNC:13557 and HGNC:27960) or (HGNC:27960 and HGNC:29437)

359. Y+LAT2 Utilized transport (r1759)
   sodium(1+) [extracellular space] + L-threonine [cytoplasm] + L-tryptophan [extracellular space] -> sodium(1+) [cytoplasm] + L-threonine [extracellular space] + L-tryptophan [cytoplasm]
   Genes: HGNC:11064

360. Y+LAT2 Utilized transport (r1872)
   sodium(1+) [extracellular space] + L-threonine [extracellular space] + L-tryptophan [cytoplasm] -> sodium(1+) [cytoplasm] + L-threonine [cytoplasm] + L-tryptophan [extracellular space]
   Genes: HGNC:11064

361. Y+LAT2 Utilized transport (r1774)
   sodium(1+) [extracellular space] + L-phenylalanine [extracellular space] + L-threonine [cytoplasm] -> sodium(1+) [cytoplasm] + L-phenylalanine [cytoplasm] + L-threonine [extracellular space]
   Genes: HGNC:11064

362. Y+LAT2 Utilized transport (r1752)
   sodium(1+) [extracellular space] + L-phenylalanine [cytoplasm] + L-tryptophan [extracellular space] -> sodium(1+) [cytoplasm] + L-phenylalanine [extracellular space] + L-tryptophan [cytoplasm]
   Genes: HGNC:11064

363. Y+LAT2 Utilized transport (r1767)
   sodium(1+) [extracellular space] + L-phenylalanine [extracellular space] + L-tryptophan [cytoplasm] -> sodium(1+) [cytoplasm] + L-phenylalanine [cytoplasm] + L-tryptophan [extracellular space]
   Genes: HGNC:11064

364. Y+LAT2 Utilized transport (r1783)
   sodium(1+) [extracellular space] + L-phenylalanine [cytoplasm] + L-tyrosine [extracellular space] -> sodium(1+) [cytoplasm] + L-phenylalanine [extracellular space] + L-tyrosine [cytoplasm]
   Genes: HGNC:11064

365. Y+LAT2 Utilized transport (r1768)
   sodium(1+) [extracellular space] + L-phenylalanine [extracellular space] + L-tyrosine [cytoplasm] -> sodium(1+) [cytoplasm] + L-phenylalanine [cytoplasm] + L-tyrosine [extracellular space]
   Genes: HGNC:11064

366. Y+LAT2 Utilized transport (r1828)
   sodium(1+) [extracellular space] + L-phenylalanine [cytoplasm] + L-proline [extracellular space] -> sodium(1+) [cytoplasm] + L-phenylalanine [extracellular space] + L-proline [cytoplasm]
   Genes: HGNC:11064

367. Y+LAT2 Utilized transport (r1771)
   sodium(1+) [extracellular space] + L-phenylalanine [extracellular space] + L-proline [cytoplasm] -> sodium(1+) [cytoplasm] + L-phenylalanine [cytoplasm] + L-proline [extracellular space]
   Genes: HGNC:11064

368. Y+LAT2 Utilized transport (r1858)
   sodium(1+) [extracellular space] + L-phenylalanine [cytoplasm] + L-valine [extracellular space] -> sodium(1+) [cytoplasm] + L-phenylalanine [extracellular space] + L-valine [cytoplasm]
   Genes: HGNC:11064

369. Y+LAT2 Utilized transport (r1773)
   sodium(1+) [extracellular space] + L-phenylalanine [extracellular space] + L-valine [cytoplasm] -> sodium(1+) [cytoplasm] + L-phenylalanine [cytoplasm] + L-valine [extracellular space]
   Genes: HGNC:11064

370. Y+LAT2 Utilized transport (r1873)
   sodium(1+) [extracellular space] + L-phenylalanine [cytoplasm] + L-threonine [extracellular space] -> sodium(1+) [cytoplasm] + L-phenylalanine [extracellular space] + L-threonine [cytoplasm]
   Genes: HGNC:11064

371. Y+LAT2 Utilized transport (r1942)
   L-lysinium(1+) [cytoplasm] + sodium(1+) [extracellular space] + L-phenylalanine [extracellular space] -> L-lysinium(1+) [extracellular space] + sodium(1+) [cytoplasm] + L-phenylalanine [cytoplasm]
   Genes: HGNC:11064

372. Y+LAT2 Utilized transport (r1943)
   L-argininium(1+) [cytoplasm] + sodium(1+) [extracellular space] + L-phenylalanine [extracellular space] -> L-argininium(1+) [extracellular space] + sodium(1+) [cytoplasm] + L-phenylalanine [cytoplasm]
   Genes: HGNC:11064

373. Y+LAT2 Utilized transport (r1944)
   sodium(1+) [extracellular space] + ornithine [cytoplasm] + L-phenylalanine [extracellular space] -> sodium(1+) [cytoplasm] + ornithine [extracellular space] + L-phenylalanine [cytoplasm]
   Genes: HGNC:11064

374. Y+LAT2 Utilized transport (r1945)
   L-histidine [cytoplasm] + sodium(1+) [extracellular space] + L-phenylalanine [extracellular space] -> L-histidine [extracellular space] + sodium(1+) [cytoplasm] + L-phenylalanine [cytoplasm]
   Genes: HGNC:11064

375. Y+LAT2 Utilized transport (r1946)
   L-citrulline [cytoplasm] + sodium(1+) [extracellular space] + L-phenylalanine [extracellular space] -> L-citrulline [extracellular space] + sodium(1+) [cytoplasm] + L-phenylalanine [cytoplasm]
   Genes: HGNC:11064

376. Y+LAT2 Utilized transport (r1789)
   sodium(1+) [extracellular space] + L-threonine [cytoplasm] + L-tyrosine [extracellular space] -> sodium(1+) [cytoplasm] + L-threonine [extracellular space] + L-tyrosine [cytoplasm]
   Genes: HGNC:11064

377. Y+LAT2 Utilized transport (r1874)
   sodium(1+) [extracellular space] + L-threonine [extracellular space] + L-tyrosine [cytoplasm] -> sodium(1+) [cytoplasm] + L-threonine [cytoplasm] + L-tyrosine [extracellular space]
   Genes: HGNC:11064

378. Y+LAT2 Utilized transport (r1834)
   sodium(1+) [extracellular space] + L-proline [extracellular space] + L-threonine [cytoplasm] -> sodium(1+) [cytoplasm] + L-proline [cytoplasm] + L-threonine [extracellular space]
   Genes: HGNC:11064

379. Y+LAT2 Utilized transport (r1756)
   sodium(1+) [extracellular space] + L-proline [cytoplasm] + L-tryptophan [extracellular space] -> sodium(1+) [cytoplasm] + L-proline [extracellular space] + L-tryptophan [cytoplasm]
   Genes: HGNC:11064

380. Y+LAT2 Utilized transport (r1827)
   sodium(1+) [extracellular space] + L-proline [extracellular space] + L-tryptophan [cytoplasm] -> sodium(1+) [cytoplasm] + L-proline [cytoplasm] + L-tryptophan [extracellular space]
   Genes: HGNC:11064

381. Y+LAT2 Utilized transport (r1786)
   sodium(1+) [extracellular space] + L-proline [cytoplasm] + L-tyrosine [extracellular space] -> sodium(1+) [cytoplasm] + L-proline [extracellular space] + L-tyrosine [cytoplasm]
   Genes: HGNC:11064

382. Y+LAT2 Utilized transport (r1829)
   sodium(1+) [extracellular space] + L-proline [extracellular space] + L-tyrosine [cytoplasm] -> sodium(1+) [cytoplasm] + L-proline [cytoplasm] + L-tyrosine [extracellular space]
   Genes: HGNC:11064

383. Y+LAT2 Utilized transport (r1862)
   sodium(1+) [extracellular space] + L-proline [cytoplasm] + L-valine [extracellular space] -> sodium(1+) [cytoplasm] + L-proline [extracellular space] + L-valine [cytoplasm]
   Genes: HGNC:11064

384. Y+LAT2 Utilized transport (r1833)
   sodium(1+) [extracellular space] + L-proline [extracellular space] + L-valine [cytoplasm] -> sodium(1+) [cytoplasm] + L-proline [cytoplasm] + L-valine [extracellular space]
   Genes: HGNC:11064

385. Y+LAT2 Utilized transport (r1877)
   sodium(1+) [extracellular space] + L-proline [cytoplasm] + L-threonine [extracellular space] -> sodium(1+) [cytoplasm] + L-proline [extracellular space] + L-threonine [cytoplasm]
   Genes: HGNC:11064

386. Y+LAT2 Utilized transport (r1962)
   L-lysinium(1+) [cytoplasm] + sodium(1+) [extracellular space] + L-proline [extracellular space] -> L-lysinium(1+) [extracellular space] + sodium(1+) [cytoplasm] + L-proline [cytoplasm]
   Genes: HGNC:11064

387. aspartate intake by system ASCT-1 transporter (ASPPROASCT1)
   L-aspartate(1-) [extracellular space] + sodium(1+) [extracellular space] + L-proline [cytoplasm] -> L-aspartate(1-) [cytoplasm] + sodium(1+) [cytoplasm] + L-proline [extracellular space]
   Genes: HGNC:10942

388. Y+LAT2 Utilized transport (r1963)
   L-argininium(1+) [cytoplasm] + sodium(1+) [extracellular space] + L-proline [extracellular space] -> L-argininium(1+) [extracellular space] + sodium(1+) [cytoplasm] + L-proline [cytoplasm]
   Genes: HGNC:11064

389. Y+LAT2 Utilized transport (r1964)
   sodium(1+) [extracellular space] + ornithine [cytoplasm] + L-proline [extracellular space] -> sodium(1+) [cytoplasm] + ornithine [extracellular space] + L-proline [cytoplasm]
   Genes: HGNC:11064

390. Y+LAT2 Utilized transport (r1965)
   L-histidine [cytoplasm] + sodium(1+) [extracellular space] + L-proline [extracellular space] -> L-histidine [extracellular space] + sodium(1+) [cytoplasm] + L-proline [cytoplasm]
   Genes: HGNC:11064

391. Y+LAT2 Utilized transport (r1966)
   L-citrulline [cytoplasm] + sodium(1+) [extracellular space] + L-proline [extracellular space] -> L-citrulline [extracellular space] + sodium(1+) [cytoplasm] + L-proline [cytoplasm]
   Genes: HGNC:11064

392. Y+LAT2 Utilized transport (r1864)
   sodium(1+) [extracellular space] + L-threonine [cytoplasm] + L-valine [extracellular space] -> sodium(1+) [cytoplasm] + L-threonine [extracellular space] + L-valine [cytoplasm]
   Genes: HGNC:11064

393. Y+LAT2 Utilized transport (r1879)
   sodium(1+) [extracellular space] + L-threonine [extracellular space] + L-valine [cytoplasm] -> sodium(1+) [cytoplasm] + L-threonine [cytoplasm] + L-valine [extracellular space]
   Genes: HGNC:11064

394. Y+LAT2 Utilized transport (r1855)
   sodium(1+) [extracellular space] + L-serine [cytoplasm] + L-valine [extracellular space] -> sodium(1+) [cytoplasm] + L-serine [extracellular space] + L-valine [cytoplasm]
   Genes: HGNC:11064

395. Y+LAT2 Utilized transport (r1728)
   sodium(1+) [extracellular space] + L-serine [extracellular space] + L-valine [cytoplasm] -> sodium(1+) [cytoplasm] + L-serine [cytoplasm] + L-valine [extracellular space]
   Genes: HGNC:11064

396. Y+LAT2 Utilized transport (r1857)
   sodium(1+) [extracellular space] + L-tryptophan [cytoplasm] + L-valine [extracellular space] -> sodium(1+) [cytoplasm] + L-tryptophan [extracellular space] + L-valine [cytoplasm]
   Genes: HGNC:11064

397. L-tryptophan transport (TRPt)
   L-tryptophan [extracellular space] <-> L-tryptophan [cytoplasm]
   Genes: HGNC:17027 or HGNC:19660

398. Y+LAT2 Utilized transport (r1782)
   sodium(1+) [extracellular space] + L-tryptophan [cytoplasm] + L-tyrosine [extracellular space] -> sodium(1+) [cytoplasm] + L-tryptophan [extracellular space] + L-tyrosine [cytoplasm]
   Genes: HGNC:11064

399. Y+LAT2 Utilized transport (r1753)
   sodium(1+) [extracellular space] + L-tryptophan [extracellular space] + L-tyrosine [cytoplasm] -> sodium(1+) [cytoplasm] + L-tryptophan [cytoplasm] + L-tyrosine [extracellular space]
   Genes: HGNC:11064

400. L-tyrosine transport (TYRt)
   L-tyrosine [extracellular space] <-> L-tyrosine [cytoplasm]
   Genes: HGNC:17027

401. Y+LAT2 Utilized transport (r1859)
   sodium(1+) [extracellular space] + L-tyrosine [cytoplasm] + L-valine [extracellular space] -> sodium(1+) [cytoplasm] + L-tyrosine [extracellular space] + L-valine [cytoplasm]
   Genes: HGNC:11064

402. Y+LAT2 Utilized transport (r1788)
   sodium(1+) [extracellular space] + L-tyrosine [extracellular space] + L-valine [cytoplasm] -> sodium(1+) [cytoplasm] + L-tyrosine [cytoplasm] + L-valine [extracellular space]
   Genes: HGNC:11064

403. Y+LAT2 Utilized transport (r1972)
   L-lysinium(1+) [cytoplasm] + sodium(1+) [extracellular space] + L-valine [extracellular space] -> L-lysinium(1+) [extracellular space] + sodium(1+) [cytoplasm] + L-valine [cytoplasm]
   Genes: HGNC:11064

404. Y+LAT2 Utilized transport (r1758)
   sodium(1+) [extracellular space] + L-tryptophan [extracellular space] + L-valine [cytoplasm] -> sodium(1+) [cytoplasm] + L-tryptophan [cytoplasm] + L-valine [extracellular space]
   Genes: HGNC:11064

405. Y+LAT2 Utilized transport (r1973)
   L-argininium(1+) [cytoplasm] + sodium(1+) [extracellular space] + L-valine [extracellular space] -> L-argininium(1+) [extracellular space] + sodium(1+) [cytoplasm] + L-valine [cytoplasm]
   Genes: HGNC:11064

406. Y+LAT2 Utilized transport (r1974)
   sodium(1+) [extracellular space] + ornithine [cytoplasm] + L-valine [extracellular space] -> sodium(1+) [cytoplasm] + ornithine [extracellular space] + L-valine [cytoplasm]
   Genes: HGNC:11064

407. Y+LAT2 Utilized transport (r1975)
   L-histidine [cytoplasm] + sodium(1+) [extracellular space] + L-valine [extracellular space] -> L-histidine [extracellular space] + sodium(1+) [cytoplasm] + L-valine [cytoplasm]
   Genes: HGNC:11064

408. Y+LAT2 Utilized transport (r1976)
   L-citrulline [cytoplasm] + sodium(1+) [extracellular space] + L-valine [extracellular space] -> L-citrulline [extracellular space] + sodium(1+) [cytoplasm] + L-valine [cytoplasm]
   Genes: HGNC:11064

409. Y+LAT2 Utilized transport (r1947)
   L-lysinium(1+) [cytoplasm] + sodium(1+) [extracellular space] + L-tyrosine [extracellular space] -> L-lysinium(1+) [extracellular space] + sodium(1+) [cytoplasm] + L-tyrosine [cytoplasm]
   Genes: HGNC:11064

410. Y+LAT2 Utilized transport (r1948)
   L-argininium(1+) [cytoplasm] + sodium(1+) [extracellular space] + L-tyrosine [extracellular space] -> L-argininium(1+) [extracellular space] + sodium(1+) [cytoplasm] + L-tyrosine [cytoplasm]
   Genes: HGNC:11064

411. Y+LAT2 Utilized transport (r1949)
   sodium(1+) [extracellular space] + ornithine [cytoplasm] + L-tyrosine [extracellular space] -> sodium(1+) [cytoplasm] + ornithine [extracellular space] + L-tyrosine [cytoplasm]
   Genes: HGNC:11064

412. Y+LAT2 Utilized transport (r1950)
   L-histidine [cytoplasm] + sodium(1+) [extracellular space] + L-tyrosine [extracellular space] -> L-histidine [extracellular space] + sodium(1+) [cytoplasm] + L-tyrosine [cytoplasm]
   Genes: HGNC:11064

413. Y+LAT2 Utilized transport (r1951)
   L-citrulline [cytoplasm] + sodium(1+) [extracellular space] + L-tyrosine [extracellular space] -> L-citrulline [extracellular space] + sodium(1+) [cytoplasm] + L-tyrosine [cytoplasm]
   Genes: HGNC:11064

414. Y+LAT2 Utilized transport (r1937)
   L-lysinium(1+) [cytoplasm] + sodium(1+) [extracellular space] + L-tryptophan [extracellular space] -> L-lysinium(1+) [extracellular space] + sodium(1+) [cytoplasm] + L-tryptophan [cytoplasm]
   Genes: HGNC:11064

415. Y+LAT2 Utilized transport (r1938)
   L-argininium(1+) [cytoplasm] + sodium(1+) [extracellular space] + L-tryptophan [extracellular space] -> L-argininium(1+) [extracellular space] + sodium(1+) [cytoplasm] + L-tryptophan [cytoplasm]
   Genes: HGNC:11064

416. Y+LAT2 Utilized transport (r1939)
   sodium(1+) [extracellular space] + ornithine [cytoplasm] + L-tryptophan [extracellular space] -> sodium(1+) [cytoplasm] + ornithine [extracellular space] + L-tryptophan [cytoplasm]
   Genes: HGNC:11064

417. Y+LAT2 Utilized transport (r1940)
   L-histidine [cytoplasm] + sodium(1+) [extracellular space] + L-tryptophan [extracellular space] -> L-histidine [extracellular space] + sodium(1+) [cytoplasm] + L-tryptophan [cytoplasm]
   Genes: HGNC:11064

418. Y+LAT2 Utilized transport (r1941)
   L-citrulline [cytoplasm] + sodium(1+) [extracellular space] + L-tryptophan [extracellular space] -> L-citrulline [extracellular space] + sodium(1+) [cytoplasm] + L-tryptophan [cytoplasm]
   Genes: HGNC:11064

419. Y+LAT2 Utilized transport (r1928)
   L-argininium(1+) [cytoplasm] + sodium(1+) [extracellular space] + L-serine [extracellular space] -> L-argininium(1+) [extracellular space] + sodium(1+) [cytoplasm] + L-serine [cytoplasm]
   Genes: HGNC:11064

420. Y+LAT2 Utilized transport (r1929)
   sodium(1+) [extracellular space] + ornithine [cytoplasm] + L-serine [extracellular space] -> sodium(1+) [cytoplasm] + ornithine [extracellular space] + L-serine [cytoplasm]
   Genes: HGNC:11064

421. Y+LAT2 Utilized transport (r1930)
   L-histidine [cytoplasm] + sodium(1+) [extracellular space] + L-serine [extracellular space] -> L-histidine [extracellular space] + sodium(1+) [cytoplasm] + L-serine [cytoplasm]
   Genes: HGNC:11064

422. Y+LAT2 Utilized transport (r1931)
   L-citrulline [cytoplasm] + sodium(1+) [extracellular space] + L-serine [extracellular space] -> L-citrulline [extracellular space] + sodium(1+) [cytoplasm] + L-serine [cytoplasm]
   Genes: HGNC:11064

423. Y+LAT2 Utilized transport (r1977)
   L-lysinium(1+) [cytoplasm] + sodium(1+) [extracellular space] + L-threonine [extracellular space] -> L-lysinium(1+) [extracellular space] + sodium(1+) [cytoplasm] + L-threonine [cytoplasm]
   Genes: HGNC:11064

424. Y+LAT2 Utilized transport (r1978)
   L-argininium(1+) [cytoplasm] + sodium(1+) [extracellular space] + L-threonine [extracellular space] -> L-argininium(1+) [extracellular space] + sodium(1+) [cytoplasm] + L-threonine [cytoplasm]
   Genes: HGNC:11064

425. Y+LAT2 Utilized transport (r1979)
   sodium(1+) [extracellular space] + ornithine [cytoplasm] + L-threonine [extracellular space] -> sodium(1+) [cytoplasm] + ornithine [extracellular space] + L-threonine [cytoplasm]
   Genes: HGNC:11064

426. Y+LAT2 Utilized transport (r1980)
   L-histidine [cytoplasm] + sodium(1+) [extracellular space] + L-threonine [extracellular space] -> L-histidine [extracellular space] + sodium(1+) [cytoplasm] + L-threonine [cytoplasm]
   Genes: HGNC:11064